One subsystem of filtered-Reactions.tbl (DriesClose/Validation-PaRMMoSaHN), a genome-scale metabolic model of an organism or community that the file does not name: 4 reactions and 1 gene.

1. Coniferyl aldehyde:NAD oxidoreductase, EC 1.2.1.68
   H2O + NAD + Ferulaldehyde => 2 H+ + NADH + Ferulate  (cytosol)
   Genes: HFBJIN_10130
   KEGG R05700; MetaNetX MNXR96813

2. Coniferyl aldehyde:NADP oxidoreductase, EC 1.2.1.68
   H2O + NADP + Ferulaldehyde => 2 H+ + NADPH + Ferulate  (cytosol)
   Genes: HFBJIN_10130
   KEGG R05701; MetaNetX MNXR109771

3. sinapoyl aldehyde:NAD oxidoreductase, EC 1.2.1.68
   H2O + NAD + Sinapaldehyde => 2 H+ + NADH + Sinapate  (cytosol)
   Genes: HFBJIN_10130
   KEGG R07441; MetaNetX MNXR111076

4. sinapoyl aldehyde:NADP oxidoreductase, EC 1.2.1.68
   H2O + NADP + Sinapaldehyde <=> 2 H+ + NADPH + Sinapate  (cytosol)
   Genes: HFBJIN_10130
   KEGG R07442; MetaNetX MNXR111077

Subsystem: ferulate and sinapate biosynthesis